Cardiolipin Biosynthesis CL(a-13:0/i-17:0/18:0/i-20:0) (SMP0519835)

Organism: Mus musculus
Category: Metabolite Pathway / Metabolic

Description
Cardiolipin (CL) is an important component of the inner mitochondrial membrane where it constitutes about 20% of the total lipid composition. It is essential for the optimal function of numerous enzymes that are involved in mitochondrial energy metabolism (Wikipedia). Cardiolipin biosynthesis occurs mainly in the mitochondria, but there also exists an alternative synthesis route for CDP-diacylglycerol that takes place in the endoplasmic reticulum. This second route may supplement this pathway. All membrane-localized enzymes are coloured dark green in the image. First, dihydroxyacetone phosphate (or glycerone phosphate) from glycolysis is used by the cytosolic enzyme glycerol-3-phosphate dehydrogenase [NAD(+)] to synthesize sn-glycerol 3-phosphate. Second, the mitochondrial outer membrane enzyme glycerol-3-phosphate acyltransferase esterifies an acyl-group to the sn-1 position of sn-glycerol 3-phosphate to form 1-acyl-sn-glycerol 3-phosphate (lysophosphatidic acid or LPA). Third, the enzyme 1-acyl-sn-glycerol-3-phosphate acyltransferase converts LPA into phosphatidic acid (PA or 1,2-diacyl-sn-glycerol 3-phosphate) by esterifying an acyl-group to the sn-2 position of the glycerol backbone. PA is then transferred to the inner mitochondrial membrane to continue cardiolipin synthesis. Fourth, magnesium-dependent phosphatidate cytidylyltransferase catalyzes the conversion of PA into CDP-diacylglycerol. Fifth, CDP-diacylglycerol--glycerol-3-phosphate 3-phosphatidyltransferase synthesizes phosphatidylglycerophosphate (PGP). Sixth, phosphatidylglycerophosphatase and protein-tyrosine phosphatase dephosphorylates PGP to form phosphatidylglycerol (PG). Last, cardiolipin synthase catalyzes the synthesis of cardiolipin by transferring a phosphatidyl group from a second CDP-diacylglycerol to PG. It requires a divalent metal cation cofactor.

References
PMID 3027100, PMID 3755721, PMID 3015943, PMID 1721057, PMID 16682971, PMID 16141072